AGORA2 Escherichia coli 5 0588: Glyoxylate and dicarboxylate metabolism
Organism: Escherichia coli 5 0588
20 reactions and 40 genes.

- 2-Hydroxy-3-oxoadipate + CO2 ⇌ 2-Oxoglutarate + glyoxylate + H+ in the cytosol. 2-Hydroxy-3-oxoadipate glyoxylate-lyase (carboxylating), encoded by EC50588_RS15365.
- 2 glyoxylate + H+ → 2-Hydroxy-3-oxopropanoate + CO2 in the cytosol. glyoxalate carboligase (EC 4.1.1.47), encoded by EC50588_RS02305 or WP_001096878.1.
- 3-hydroxypyruvate ⇌ 2-Hydroxy-3-oxopropanoate in the cytosol. hydroxypyruvate isomerase (EC 5.3.1.22), encoded by WP_000943556.1 or EC50588_RS02300 or EC50588_RS13060.
- 2-Hydroxy-3-oxopropanoate + H+ + NADH → D-glycerate + NAD+ in the cytosol. tartronate semialdehyde reductase irreversible, encoded by (EC50588_RS02295 or EC50588_RS11500 or WP_001303675.1 or WP_000765849.1) or (WP_000765849.1 or EC50588_RS02295 or WP_001303675.1 or EC50588_RS11500).
- ATP + D-glycerate → D-Glycerate 2-phosphate + ADP + H+ in the cytosol. Glycerate Kinase (EC 2.7.1.165, 2.7.1.31), encoded by EC50588_RS14420 or WP_000789751.1 or EC50588_RS18485.
- 2-Hydroxy-3-oxopropanoate + H+ + NADPH ⇌ D-glycerate + NADP+ in the cytosol. tartronate semialdehyde reductase, NADP (EC 1.1.1.60), encoded by (WP_000765849.1 or EC50588_RS11500 or WP_001303675.1 or EC50588_RS02295) or (EC50588_RS02295 or EC50588_RS11500 or WP_001303675.1 or WP_000765849.1).
- glyoxylate + H2O + NAD+ → 2 H+ + NADH + oxalate(2-) in the cytosol. Glyoxylate Oxidase, encoded by WP_000115944.1 or WP_000183978.1 or WP_000153502.1.
- CoA + H+ + L-malate ⇌ Acetyl-CoA + glyoxylate + H2O in the cytosol. Glyoxylate synthase, reversible (EC 2.3.3.9), encoded by 869671.4.2440_45.peg or 869671.4.3496_44.peg.
- Formate + NAD+ → CO2 + NADH in the cytosol. Formate Dehydrogenase (EC 1.2.1.2), encoded by EC50588_RS19225 or (EC50588_RS19235 or EC50588_RS19240) or EC50588_RS19230 or EC50588_RS19070 or (EC50588_RS07290 or EC50588_RS07295) or EC50588_RS07305 or EC50588_RS07300 or EC50588_RS07285.
- glycolaldehyde + H2O + NAD+ ⇌ glycolate + 2 H+ + NADH in the cytosol. Glycolaldehyde dehydrogenase (EC 1.2.1.21), encoded by EC50588_RS19515.
- glycolate + O2 → glyoxylate + Hydrogen peroxide in the cytosol. Glycolate oxidase (EC 1.1.3.15), encoded by WP_000026117.1 or (EC50588_RS11785 and unknown gene).
- glycolate + Ubiquinone-8 → glyoxylate + Ubiquinol-8 in the cytosol. Glycolate oxidase (EC 1.1.3.15), encoded by EC50588_RS11785 and EC50588_RS11790 and EC50588_RS11795.
- glycolate + Menaquinone 8 → glyoxylate + Menaquinol 8 in the cytosol. Glycolate oxidase (EC 1.1.3.15), encoded by EC50588_RS11790 and EC50588_RS11795 and EC50588_RS11785.
- 2-Demethylmenaquinone 8 + glycolate → 2-Demethylmenaquinol 8 + glyoxylate in the cytosol. Glycolate oxidase (EC 1.1.3.15), encoded by EC50588_RS11790 and EC50588_RS11795 and EC50588_RS11785.
- H+ + (S)-lactaldehyde + NADH ⇌ (S)-propane-1,2-diol + NAD+ in the cytosol. lacaldehyde reductase (S-propane-1,2-diol forming) (EC 1.1.1.77), encoded by (WP_000013588.1 or EC50588_RS12735) or (EC50588_RS12735 or WP_000013588.1).
- 2-phosphonatoglycolate(3-) + H2O → glycolate + phosphate in the cytosol. Phosphoglycolate Phosphatase (EC 3.1.3.18), encoded by WP_001031706.1 or EC50588_RS09885.
- H+ + L-tartrate → CO2 + D-glycerate in the cytosol. (R,R)-tartrate carboxy-lyase (D-glycerate-forming), irreversible, encoded by EC50588_RS17695 and EC50588_RS17695.
- L-tartrate → H2O + Oxaloacetate in the cytosol. L(+)-tartrate dehydratase (EC 4.2.1.32), encoded by EC50588_RS11190 or EC50588_RS11185.
- NAD+ + L-tartrate ⇌ H+ + NADH + Oxaloglycolate in the cytosol. tartrate dehydrogenase (EC 1.1.1.93), encoded by (EC50588_RS17695 and EC50588_RS17695) or EC50588_RS17695.
- NAD+ + meso-Tartrate ⇌ H+ + NADH + Oxaloglycolate in the cytosol. meso-Tartaric acid:NAD+ oxidoreductase (EC 1.1.1.93), encoded by (EC50588_RS17695 and EC50588_RS17695) or EC50588_RS17695.

Genes: EC50588_RS15365, EC50588_RS19225, EC50588_RS19235, EC50588_RS19240, EC50588_RS19230, EC50588_RS19070, EC50588_RS07290, EC50588_RS07295, EC50588_RS07305, EC50588_RS07300, EC50588_RS07285, EC50588_RS19515, EC50588_RS02305, WP_001096878.1, WP_000115944.1, WP_000183978.1, WP_000153502.1, 869671.4.2440_45.peg, 869671.4.3496_44.peg, EC50588_RS14420, WP_000789751.1, EC50588_RS18485, WP_000026117.1, EC50588_RS11785, EC50588_RS11790, EC50588_RS11795, WP_000943556.1, EC50588_RS02300, EC50588_RS13060, WP_000013588.1, EC50588_RS12735, WP_001031706.1, EC50588_RS09885, EC50588_RS17695, EC50588_RS11190, EC50588_RS11185, EC50588_RS02295, EC50588_RS11500, WP_001303675.1, WP_000765849.1